Cardiolipin Biosynthesis CL(16:1(9Z)/22:5(7Z,10Z,13Z,16Z,19Z)/18:1(11Z)/18:1(11Z)) (SMP0078053, PW079069)

Organism: Bos taurus
Category: Metabolic

Description:
Cardiolipin (CL) is an important component of the inner mitochondrial membrane where it constitutes about 20% of the total lipid composition. It is essential for the optimal function of numerous enzymes that are involved in mitochondrial energy metabolism. (Wikipedia) Cardiolipin biosynthesis occurs mainly in the mitochondria, but there also exists an alternative synthesis route for CDP-diacylglycerol that takes place in the endoplasmic reticulum. This second route may supplement this pathway. All membrane-localized enzymes are coloured dark green in the image. First, dihydroxyacetone phosphate (or glycerone phosphate) from glycolysis is used by the cytosolic enzyme glycerol-3-phosphate dehydrogenase [NAD(+)] to synthesize sn-glycerol 3-phosphate. Second, the mitochondrial outer membrane enzyme glycerol-3-phosphate acyltransferase esterifies an acyl-group to the sn-1 position of sn-glycerol 3-phosphate to form 1-acyl-sn-glycerol 3-phosphate (lysophosphatidic acid or LPA). Third, the enzyme 1-acyl-sn-glycerol-3-phosphate acyltransferase converts LPA into phosphatidic acid (PA or 1,2-diacyl-sn-glycerol 3-phosphate) by esterifying an acyl-group to the sn-2 position of the glycerol backbone. PA is then transferred to the inner mitochondrial membrane to continue cardiolipin synthesis. Fourth, magnesium-dependent phosphatidate cytidylyltransferase catalyzes the conversion of PA into CDP-diacylglycerol. Fifth, CDP-diacylglycerol--glycerol-3-phosphate 3-phosphatidyltransferase synthesizes phosphatidylglycerophosphate (PGP). Sixth, phosphatidylglycerophosphatase and protein-tyrosine phosphatase dephosphorylates PGP to form phosphatidylglycerol (PG). Last, cardiolipin synthase catalyzes the synthesis of cardiolipin by transferring a phosphatidyl group from a second CDP-diacylglycerol to PG. It requires a divalent metal cation cofactor.

Reactions:
1. NADH + Dihydroxyacetone phosphate + Hydrogen Ion => NAD + Glycerol 3-phosphate; catalysed by Glycerol-3-phosphate dehydrogenase [NAD(+)], cytoplasmic (GPD1)
2. Palmitoleyl-CoA + Glycerol 3-phosphate => Coenzyme A + LPA(16:1(9Z)/0:0); catalysed by Dihydroxyacetone phosphate acyltransferase (GNPAT)
3. Clupanodonoyl-CoA + LPA(16:1(9Z)/0:0) => Coenzyme A + PA(16:1(9Z)/22:5(7Z,10Z,13Z,16Z,19Z)); catalysed by 1-acyl-sn-glycerol-3-phosphate acyltransferase delta (AGPAT4)
4. Transport: PA(16:1(9Z)/22:5(7Z,10Z,13Z,16Z,19Z)) [Mitochondrial Outer Membrane] => PA(16:1(9Z)/22:5(7Z,10Z,13Z,16Z,19Z)) [Mitochondrial Inner Membrane]
5. PA(16:1(9Z)/22:5(7Z,10Z,13Z,16Z,19Z)) + Cytidine triphosphate => Pyrophosphate + CDP-DG(16:1(9Z)/22:5(7Z,10Z,13Z,16Z,19Z)); catalysed by Phosphatidate cytidylyltransferase 2 (CDS2); EC 2.7.7.41
6. Glycerol 3-phosphate + CDP-DG(16:1(9Z)/22:5(7Z,10Z,13Z,16Z,19Z)) => Cytidine monophosphate + PGP(16:1(9Z)/22:5(7Z,10Z,13Z,16Z,19Z)); catalysed by CDP-diacylglycerol--glycerol-3-phosphate 3-phosphatidyltransferase, mitochondrial (PGS1); EC 2.7.8.5
7. PGP(16:1(9Z)/22:5(7Z,10Z,13Z,16Z,19Z)) + Water => PG(16:1(9Z)/22:5(7Z,10Z,13Z,16Z,19Z)) + Phosphate; catalysed by Protein tyrosine phosphatase, mitochondrial 1 (PTPMT1)
8. CDP-DG(18:1(11Z)/18:1(11Z)) + PG(16:1(9Z)/22:5(7Z,10Z,13Z,16Z,19Z)) => Cytidine monophosphate + CL(16:1(9Z)/22:5(7Z,10Z,13Z,16Z,19Z)/18:1(11Z)/18:1(11Z)); catalysed by CRLS1 protein (CRLS1)

Linked pathways:
Glycolysis via Dihydroxyacetone phosphate

Proteins:
Glycerol-3-phosphate dehydrogenase [NAD(+)], cytoplasmic (GPD1, Q5EA88); Phosphatidate cytidylyltransferase 2 (CDS2, A0JNC1); Dihydroxyacetone phosphate acyltransferase (GNPAT, A4IF87); CDP-diacylglycerol--glycerol-3-phosphate 3-phosphatidyltransferase, mitochondrial (PGS1, Q2KJ28); CRLS1 protein (CRLS1, A5PJS7); Protein tyrosine phosphatase, mitochondrial 1 (PTPMT1, Q2NKZ7); 1-acyl-sn-glycerol-3-phosphate acyltransferase delta (AGPAT4, Q5E9R2)

Metabolites:
CDP-DG(16:1(9Z)/22:5(7Z,10Z,13Z,16Z,19Z)); CDP-DG(18:1(11Z)/18:1(11Z)); CL(16:1(9Z)/22:5(7Z,10Z,13Z,16Z,19Z)/18:1(11Z)/18:1(11Z)); Clupanodonoyl-CoA; Coenzyme A; Cytidine monophosphate; Cytidine triphosphate; Dihydroxyacetone phosphate; Glycerol 3-phosphate; Hydrogen Ion; LPA(16:1(9Z)/0:0); NAD; NADH; PA(16:1(9Z)/22:5(7Z,10Z,13Z,16Z,19Z)); PG(16:1(9Z)/22:5(7Z,10Z,13Z,16Z,19Z)); PGP(16:1(9Z)/22:5(7Z,10Z,13Z,16Z,19Z)); Palmitoleyl-CoA; Phosphate; Pyrophosphate; Water